One subsystem of model_Lplantarum (BioSystemsUM/merlinv4_paper), a genome-scale metabolic model of Lactiplantibacillus plantarum WCFS1: 3 reactions and 6 genes.

1. Acetaldehyde + CoA + NAD+ <=> Acetyl-CoA + NADH + H+, EC 1.2.1.10
   Acetaldehyde + NAD+ + CoA <-> H+ + NADH + Acetyl-CoA  (inside)
   Genes: lp_0329 or lp_3662

2. Phenylethyl alcohol + NAD+ <=> Phenylacetaldehyde + NADH + H+, EC 1.1.1.90
   Phenylethyl alcohol + NAD+ <-> Phenylacetaldehyde + H+ + NADH  (inside)
   Genes: lp_3054

3. L-Phenylalanine + 2-Oxoglutarate <=> Phenylpyruvate + L-Glutamate, EC 2.6.1.5, 2.6.1.1, 2.6.1.9, 2.6.1.57
   2-Oxoglutarate + L-Phenylalanine <-> L-Glutamate + Phenylpyruvate  (inside)
   Genes: lp_1739 or lp_3207 or lp_2551

Genes: lp_0329, lp_3662, lp_3054, lp_1739, lp_3207, lp_2551

Subsystem: Phenylalanine metabolism